Organism: Mus musculus
Category: Metabolite Pathway / Metabolic

Reactions among these elements:
1. Dihydroxyacetone phosphate + NADH => Glycerol 3-phosphate + NAD; enzyme: Glycerol-3-phosphate dehydrogenase [NAD(+)], cytoplasmic (Gpd1)
2. Eicosanoyl-CoA + Glycerol 3-phosphate => Coenzyme A + LysoPA(20:0/0:0); enzyme: Glycerol-3-phosphate acyltransferase (Gpam)
3. LysoPA(20:0/0:0) + Isotetradecanoyl-CoA => Coenzyme A + PA(20:0/i-14:0); enzyme: 1-Acyl-sn-glycerol-3-phosphate acyltransferase (Agpat2)
4. PA(20:0/i-14:0) + Water => DG(20:0/i-14:0/0:0) + Phosphate; enzyme: Phosphatidate phosphatase (Lpin1)
5. DG(20:0/i-14:0/0:0) + Octanoyl-CoA => TG(20:0/i-14:0/8:0) + Coenzyme A; enzyme: Diacylglycerol O-acyltransferase

Proteins:
Glycerol-3-phosphate dehydrogenase [NAD(+)], cytoplasmic (Gpd1, P13707); Glycerol-3-phosphate dehydrogenase [NAD(+)], cytoplasmic (Gpd1, Q5DTS5); Glycerol-3-phosphate acyltransferase; 1-acyl-sn-glycerol-3-phosphate acyltransferase

Genes in the diagram:
Gpam, Agpat1, Lpin1, Dgat1

Metabolites:
Coenzyme A; DG(20:0/i-14:0/0:0); Dihydroxyacetone phosphate; Eicosanoyl-CoA; Glycerol 3-phosphate; Hydrogen Ion; Isotetradecanoyl-CoA; LysoPA(20:0/0:0); NAD; NADH; Octanoyl-CoA; PA(20:0/i-14:0); Phosphate; TG(20:0/i-14:0/8:0); Water

Description:
A triglyceride (TG, triacylglycerol, TAG, or triacylglyceride) is an ester derived from glycerol and three fatty acids. Triglycerides are the main constituents of body fat in humans and other animals, as well as vegetable fat. They are also present in the blood to enable the bidirectional transference of adipose fat and blood glucose from the liver, and are a major component of human skin oils. (Wikipedia) De novo biosynthesis of triglycerides is also known as the phosphatidic acid pathway, and it is mainly associated with the liver and adipose tissue. All membrane-localized enzymes are coloured dark green in the image. First, dihydroxyacetone phosphate (or glycerone phosphate) from glycolysis is used by the cytosolic enzyme glycerol-3-phosphate dehydrogenase [NAD(+)] to synthesize sn-glycerol 3-phosphate. Second, the mitochondrial outer membrane enzyme glycerol-3-phosphate acyltransferase esterifies an acyl-group to the sn-1 position of sn-glycerol 3-phosphate to form 1-acyl-sn-glycerol 3-phosphate (lysophosphatidic acid or LPA). The next three steps are localized to the endoplasmic reticulum membrane. The enzyme 1-acyl-sn-glycerol-3-phosphate acyltransferase converts LPA into phosphatidic acid (1,2-diacyl-sn-glycerol 3-phosphate) by esterifying an acyl-group to the sn-2 position of the glycerol backbone. Next, magnesium-dependent phosphatidate phosphatase catalyzes the conversion of phosphatidic acid into diacylglycerol. Last, the enzyme diacylglycerol O-acyltransferase synthesizes triacylglycerol from diacylglycerol and a fatty acyl-CoA.

References:
PMID 3027100, PMID 3755721, PMID 3015943, PMID 1721057, PMID 16682971, PMID 16141072, PMID 9299423, PMID 14656967, PMID 15367102, PMID 11792863, PMID 11138012, PMID 9789033

Pathway: De Novo Triacylglycerol Biosynthesis TG(20:0/i-14:0/8:0) (SMP0140704)